A KEGG organism pathway
Organism: Rickettsia rickettsii Colombia (Prokaryotes > Bacteria > Alphaproteobacteria > Rickettsia)
Projected from a reference pathway through KEGG orthologs, so not all of it need apply to this organism.

Reactions:
Phenol => 4-Hydroxybenzoate. 4-Hydroxybenzoate <=> Phenol + CO2 (R01238, EC 4.1.1.61). Catalysed by flavin prenyltransferase: RPL_04480.

Name of this pathway: Degradation of aromatic compounds - Rickettsia rickettsii Colombia
KEGG pathway rrc01220
Class: Pathway map
